De Novo Triacylglycerol Biosynthesis TG(10:0/i-16:0/8:0) (SMP0158907)

Organism: Bos taurus
Category: Metabolite Pathway / Metabolic
Propagated by homology from SMP0032189

Description:
A triglyceride (TG, triacylglycerol, TAG, or triacylglyceride) is an ester derived from glycerol and three fatty acids. Triglycerides are the main constituents of body fat in humans and other animals, as well as vegetable fat. They are also present in the blood to enable the bidirectional transference of adipose fat and blood glucose from the liver, and are a major component of human skin oils. (Wikipedia) De novo biosynthesis of triglycerides is also known as the phosphatidic acid pathway, and it is mainly associated with the liver and adipose tissue. All membrane-localized enzymes are coloured dark green in the image. First, dihydroxyacetone phosphate (or glycerone phosphate) from glycolysis is used by the cytosolic enzyme glycerol-3-phosphate dehydrogenase [NAD(+)] to synthesize sn-glycerol 3-phosphate. Second, the mitochondrial outer membrane enzyme glycerol-3-phosphate acyltransferase esterifies an acyl-group to the sn-1 position of sn-glycerol 3-phosphate to form 1-acyl-sn-glycerol 3-phosphate (lysophosphatidic acid or LPA). The next three steps are localized to the endoplasmic reticulum membrane. The enzyme 1-acyl-sn-glycerol-3-phosphate acyltransferase converts LPA into phosphatidic acid (1,2-diacyl-sn-glycerol 3-phosphate) by esterifying an acyl-group to the sn-2 position of the glycerol backbone. Next, magnesium-dependent phosphatidate phosphatase catalyzes the conversion of phosphatidic acid into diacylglycerol. Last, the enzyme diacylglycerol O-acyltransferase synthesizes triacylglycerol from diacylglycerol and a fatty acyl-CoA.

Reactions among these elements:
1. Dihydroxyacetone phosphate + NADH => Glycerol 3-phosphate + NAD; enzyme: Glycerol-3-phosphate dehydrogenase [NAD(+)], cytoplasmic (GPD1)
2. Decanoyl-CoA + Glycerol 3-phosphate => Coenzyme A + LysoPA(10:0/0:0); enzyme: Glycerol-3-phosphate acyltransferase (GNPAT), glycerol-3-phosphate acyltransferase
3. LysoPA(10:0/0:0) + Isohexadecanoyl-CoA => Coenzyme A + PA(10:0/i-16:0); enzyme: 1-Acyl-sn-glycerol-3-phosphate acyltransferase (AGPAT1)
4. PA(10:0/i-16:0) + Water => DG(10:0/i-16:0/0:0) + Phosphate; enzyme: Phosphatidate phosphatase
5. DG(10:0/i-16:0/0:0) + Octanoyl-CoA => TG(10:0/i-16:0/8:0) + Coenzyme A; enzyme: Diacylglycerol O-acyltransferase

Proteins:
Glycerol-3-phosphate dehydrogenase [NAD(+)], cytoplasmic (GPD1, Q5EA88)

Metabolites:
Coenzyme A; Decanoyl-CoA; DG(10:0/i-16:0/0:0); Dihydroxyacetone phosphate; Glycerol 3-phosphate; Hydrogen Ion; Isohexadecanoyl-CoA; LysoPA(10:0/0:0); NAD; NADH; Octanoyl-CoA; PA(10:0/i-16:0); Phosphate; TG(10:0/i-16:0/8:0); Water

References:
PMID 16305752, PMID 16276094, PMID 11860120, PMID 19393038, PMID 11827942, PMID 12077321